Pathway: Lipoic acid metabolism - Bifidobacterium animalis RH
KEGG pathway banm00785
Organism: Bifidobacterium animalis RH (Prokaryotes > Bacteria > Actinomycetota > Bifidobacterium)
The steps and any description are KEGG's general ones. This genome's genes are matched to them by orthology.
Class: Metabolism > Metabolism of cofactors and vitamins

[Reactions]
* Enzyme N6-(dihydrolipoyl)lysine <=> Enzyme N6-(lipoyl)lysine. Enzyme N6-(dihydrolipoyl)lysine + NAD+ <=> Enzyme N6-(lipoyl)lysine + NADH + H+ (R07618, EC 1.8.1.4). Catalysed by dihydrolipoyl dehydrogenase: EN10_03560.
* Dihydrolipoylprotein <=> Lipoylprotein. Dihydrolipoylprotein + NAD+ <=> Lipoylprotein + NADH + H+ (R03815, EC 1.8.1.4). Catalysed by dihydrolipoyl dehydrogenase: EN10_03560.
* (R)-Lipoate => Lipoyl-AMP. ATP + (R)-Lipoate <=> Diphosphate + Lipoyl-AMP (R07770, EC 6.3.1.20). Catalysed by lipoate---protein ligase: EN10_06880.
* Octanoic acid => [Lipoyl-carrier protein E2]-N6-octanoyl-L-lysine. ATP + Octanoic acid + Lipoyl-carrier protein E2 <=> [Lipoyl-carrier protein E2]-N6-octanoyl-L-lysine + AMP + Diphosphate (R12429, EC 6.3.1.20). Catalysed by lipoate---protein ligase: EN10_06880.
* (R)-Lipoate => Lipoylprotein. ATP + (R)-Lipoate + Glycine cleavage system H <=> Lipoylprotein + AMP + Diphosphate (R12433, EC 6.3.1.20). Catalysed by lipoate---protein ligase: EN10_06880.
* Dihydrolipoate => Dihydrolipoyl-AMP. ATP + Dihydrolipoate <=> Dihydrolipoyl-AMP + Diphosphate (R12434). Catalysed by lipoate---protein ligase: EN10_06880.
* (R)-Lipoate => Enzyme N6-(lipoyl)lysine. ATP + (R)-Lipoate + Lipoyl-carrier protein E2 <=> Enzyme N6-(lipoyl)lysine + AMP + Diphosphate (R12449, EC 6.3.1.20). Catalysed by lipoate---protein ligase: EN10_06880.

[Other genes on the map]
* EN10_06910: glycine cleavage system protein H [K02437]
